Fatty Acid Biosynthesis (SMP0430363)

Organism: Vibrio fluvialis I21563
Category: Metabolite Pathway / Metabolic
Propagated by homology from SMP0000919

Summary
The fatty acid biosynthesis starts from acetyl-CoA reacting either with a holo-[acp] through a 3-oxoacyl-[acp] synthase 3 resulting in an acetyl-[acp] or react with hydrogen carbonate through an ATP driven acetyl-CoA carboxylase resulting in a malonyl-CoA. Malonyl-CoA reacts with a holo-acp] through a malonyl-CoA-ACP transacylase resulting in a malonyl-[acp]. This compound can react with a KASI protein resulting in an acetyl-[acp]. A malonyl-[acp] can also react with an acetyl-[acp] through KASI and KASII or with acetyl-CoA through a beta-ketoacyl-ACP synthase to produce an acetoacetyl-[acp]. An acetoacetyl-[acp] is also known as a 3-oxoacyl-[acp]. A 3-oxoacyl-[acp] is reduced through a NDPH mediated 3-oxoacyl-[acp] reductase resulting in a (3R)-3-hydroxyacyl-[acp] (R3 hydroxydecanoyl-[acp]) which can either join the fatty acid metabolism, be dehydrated by an 3R-hydroxymyristoyl-[acp] dehydratase to produce a trans-2-enoyl-[acp] or be dehydrated by a hydroxydecanoyl-[acp] to produce a trans-delta2 decenoyl-[acp]. Trans-2-enoyl-[acp] is reduced by a NADH driven enoyl-[acp] reductase resulting in a 2,3,4-saturated fatty acyl-[acp]. This product then reacts with malonyl-[acp] through KASI and KASII resulting in a holo-acyl carrier protein and a 3- oxoacyl-[acp]. Trans-delta2 decenoyl-[acp] reacts with a 3-hydroxydecanoyl-[acp] dehydrase producing a cis-delta 3-decenoyl-ACP. This product then reacts with KASI to produce a 3-oxo-cis-delta5-dodecenoyl-[acp], which in turn is reduced by a NADPH driven 3-oxoacyl-[acp] resulting in a 3R-hydroxy cis delta5-dodecenoyl-acp. This product is dehydrated by a (3R)-hydroxymyristoyl-[acp] dehydratase resulting in a trans-delta 3- cis-delta 5-dodecenoyl-[acp] which in turn is reduced by a NADH driven enoyl-[acp] reductase resulting in a cis-delta5-dodecenoyl-acp which becomes a metabolite of fatty acid metabolism